phospholipid biosynthesis CL(15:0cyclo/16:0/17:0cycw7c/16:0) (PW001109)

Organism: Escherichia coli K-12 MG1655
Source: ECMDB

Reactions of these enzymes among the pathway's metabolites:
1. Dihydroxyacetone phosphate + Hydrogen Ion + NADPH => NADP + Glycerol 3-phosphate; enzyme: Glycerol-3-phosphate dehydrogenase [NAD(P)+] (gpsA)
2. DG(19:1(9Z)/18:1(9Z)/0:0) + Hydrogen Ion + Cytidine triphosphate => Pyrophosphate + CDP-DG(19:1(9Z)/18:1(9Z)); enzyme: Phosphatidate cytidylyltransferase (cdsA)
3. CDP-DG(19:1(9Z)/18:1(9Z)) + Glycerol 3-phosphate => Hydrogen Ion + Cytidine monophosphate + PGP(18:1(9Z)/18:1(9Z)); enzyme: CDP-diacylglycerol--glycerol-3-phosphate 3-phosphatidyltransferase (pgsA)
4. CDP-DG(19:1(9Z)/18:1(9Z)) + Glycerol 3-phosphate => PGP(16:0/16:0) + Cytidine monophosphate + Hydrogen Ion; enzyme: CDP-diacylglycerol--glycerol-3-phosphate 3-phosphatidyltransferase (pgsA)
5. PGP(16:0/16:0) + Water => PG(16:0/16:0) + Phosphate; enzyme: Phosphatidylglycerophosphatase A (pgpA), Phosphatidylglycerophosphatase B (pgpB)
6. CDP-DG(19:1(9Z)/18:1(9Z)) + L-Serine => PS(17:0/16:0) + Cytidine monophosphate + Hydrogen Ion; enzyme: CDP-diacylglycerol--serine O-phosphatidyltransferase (pssA)

Proteins:
1-acyl-sn-glycerol-3-phosphate acyltransferase (plsC, b3018, P26647); Acyl carrier protein (acpP, b1094, P0A6A8); CDP-diacylglycerol--glycerol-3-phosphate 3-phosphatidyltransferase (pgsA, b1912, P0ABF8); CDP-diacylglycerol--serine O-phosphatidyltransferase (pssA, b2585, P23830); Cardiolipin synthase C (clsC, b1046, P75919); Glycerol-3-phosphate acyltransferase (plsB, b4041, P0A7A7); Glycerol-3-phosphate dehydrogenase [NAD(P)+] (gpsA, b3608, P0A6S7); Phosphatidate cytidylyltransferase (cdsA, b0175, P0ABG1); Phosphatidylglycerophosphatase A (pgpA, b0418, P18200); Phosphatidylglycerophosphatase B (pgpB, b1278, P0A924); Phosphatidylserine decarboxylase proenzyme (psd, b4160, P0A8K1)

Metabolites:
CDP-DG(19:1(9Z)/18:1(9Z)); CL(15:0cyclo/16:0/17:0cycw7c/16:0); Carbon dioxide; Coenzyme A; Cytidine monophosphate; Cytidine triphosphate; DG(19:1(9Z)/18:1(9Z)/0:0); Dihydroxyacetone phosphate; Ethanolamine; Glycerol 3-phosphate; Hydrogen ion; L-Serine; LPA(18:1(9Z)/0:0); NADP; NADPH; Octadecenoyl-CoA (N-C18:1CoA); PE(15:0/17:0cycw7c); PG(16:0/16:0); PG(17:0cycw7c/16:0); PGP(16:0/16:0); PGP(17:0cycw7c/16:0); PGP(18:1(9Z)/18:1(9Z)); PS(17:0/16:0); PS(19:iso/18:1(9Z)); Phosphate; Pyrophosphate; Stearoyl-CoA; Water